927787.3 (emmamglass/ProbioticsAndWomensHealth): Citrate cycle (TCA cycle)
Organism: Microbulbifer mangrovi
13 reactions and 23 genes.
The model file names no subsystems; reactions are grouped by the subsystem or pathway that their identifiers have in BiGG, VMH, KEGG or MetaCyc, so a group may be only a fragment of its pathway.
Identifiers like mii:BTJ40_05990 are KEGG genes, often of other species, which seem to stand in for this genome's matching genes.

reaction | equation | compartment | EC | gene rule | PMID
Fumarate Hydratase | L-Malate <-> Fumarate + H2O | cytosol | 4.2.1.2 | mii:BTJ40_05990 or mhyd:GTQ55_06465 or mhyd:GTQ55_07395 | -
Complex_II | Succinate + Q <-> QH2 + Fumarate | cytosol | 1.3.5.1 | caba:SBC2_75270 or mhyd:GTQ55_05350 or suln:FJR47_05470 or maga:Mag101_05115 or lhk:LHK_02418 or mhyd:GTQ55_05345 or mii:BTJ40_18930 or mhyd:GTQ55_05355 | -
Pyruvic Carboxylase | ATP + Pyruvate + H2CO3 -> ADP + Phosphate + Oxaloacetate + H+ | cytosol | 6.4.1.1 | sure:SporoP32a_14275 | -
Citrate Synthase | H2O + Acetyl-CoA + Oxaloacetate -> Citrate + CoA + H+ | cytosol | 2.3.3.1, 2.3.3.16, 2.3.3.3 | mhyd:GTQ55_05340 | -
Aconitate Hydratase | Citrate <-> H2O + cis-Aconitate | cytosol | 4.2.1.3, 4.2.1.4 | hyf:DTO96_101282 or pspi:PS2015_987 or mhyd:GTQ55_07820 or mhyd:GTQ55_15125 | -
Aconitate Hydratase, Cytoplasmic, Putative / Citrate Hydro-Lyase/Aconitase, Putative | cis-Aconitate + H2O <-> Isocitrate | cytosol | 4.2.1.3 | hyf:DTO96_101282 or pspi:PS2015_987 or mhyd:GTQ55_07820 or mhyd:GTQ55_15125 | -
Isocitrate:Nadp+ Oxidoreductase | NADP + Isocitrate <-> NADPH + H+ + Oxalosuccinate | cytosol | 1.1.1.42 | mhyd:GTQ55_09175 | -
IDH (ambiguous) | Oxalosuccinate + H+ -> CO2 + 2-Oxoglutarate | cytosol | 1.1.1.42, 4.1.1.- | mhyd:GTQ55_09175 | -
2-Oxoglutarate Dehydrogenase E1 Component, Putative / Oxoglutarate Decarboxylase, Putative / Alpha-Ketoglutaric Dehydrogenase, Putative | 2-Oxoglutarate + TPP + H+ -> 3-Carboxy-1-hydroxypropyl-ThPP + CO2 | cytosol | 1.2.4.2 | mhyd:GTQ55_05365 | -
2-oxoglutarate dehydrogenase E1 component, putative / oxoglutarate decarboxylase, putative / alpha-ketoglutaric dehydrogenase, putative | 3-Carboxy-1-hydroxypropyl-ThPP + Enzyme N6-(lipoyl)lysine <-> TPP + S-Succinyldihydrolipoamide-E | cytosol | 1.2.4.2 | mhyd:GTQ55_05365 | -
2-oxoacid dehydrogenase family protein | Dihydrolipoamide-E + Succinyl-CoA <-> S-Succinyldihydrolipoamide-E + CoA | cytosol | 2.3.1.61 | mhyd:GTQ55_05370 | -
Malate Dehydrogenase (Nad) | NAD + L-Malate <-> NADH + Oxaloacetate + H+ | cytosol | 1.1.1.299, 1.1.1.37 | mhyd:GTQ55_09365 | -
Succinate Thiokinase | ATP + CoA + Succinate <-> ADP + Phosphate + Succinyl-CoA | cytosol | 6.2.1.5 | mhyd:GTQ55_05385 or mhyd:GTQ55_05380 | -